bin18.mdl (vicru93/Community-scale-metabolic-modelling-in-AD): Thiamine metabolism
Organism: an organism or community that the file does not name
8 reactions and 9 genes.
The model file names no subsystems; reactions are grouped by the subsystem or pathway that their identifiers have in BiGG, VMH, KEGG or MetaCyc, so a group may be only a fragment of its pathway.

1. ATP:thiamine diphosphotransferase, EC 2.7.6.2
   ATP + Thiamin → AMP + TPP + H+  (cytosol)
   Genes: bin18_SPAdes_re-assembly_contigs.fa_assembly.RAST.CDS.220 and bin18_SPAdes_re-assembly_contigs.fa_assembly.RAST.CDS.220_mRNA
   Rhea 11577, 11579; KEGG R00619; MetaNetX MNXR104886, MNXR138867

2. Thiamin hydrolase, EC 3.5.99.2
   H2O + Thiamin → H+ + Toxopyrimidine + 4-Methyl-5--2-hydroxyethyl-thiazole  (cytosol)
   Genes: bin18_SPAdes_re-assembly_contigs.fa_assembly.RAST.CDS.533
   Rhea 17512, 17510; KEGG R02133; MetaNetX MNXR104901, MNXR138876

3. ATP:4-amino-5-hydroxymethyl-2-methylpyrimidine 5-phosphotransferase, EC 2.7.1.49
   ATP + Toxopyrimidine → ADP + H+ + 4-Amino-5-phosphomethyl-2-methylpyrimidine  (cytosol)
   Genes: bin18_SPAdes_re-assembly_contigs.fa_assembly.RAST.CDS.728_mRNA and bin18_SPAdes_re-assembly_contigs.fa_assembly.RAST.CDS.728
   Rhea 23097, 23099; KEGG R03471; MetaNetX MNXR100664

4. ATP:4-amino-2-methyl-5-phosphomethylpyrimidine phosphotransferase, EC 2.7.4.7
   ATP + H+ + 4-Amino-5-phosphomethyl-2-methylpyrimidine → ADP + 4-Amino-2-methyl-5-diphosphomethylpyrimidine  (cytosol)
   Genes: bin18_SPAdes_re-assembly_contigs.fa_assembly.RAST.CDS.728_mRNA and bin18_SPAdes_re-assembly_contigs.fa_assembly.RAST.CDS.728
   Rhea 19894, 19896; KEGG R04509; MetaNetX MNXR103045

5. 2-methyl-4-amino-5-hydroxymethylpyrimidine-diphosphate:4-methyl-5-(2-phosphoethyl)-thiazole 2-methyl-4-aminopyridine-5-methenyltransferase, EC 2.5.1.3
   4-Methyl-5--2-phosphoethyl-thiazole + 4-Amino-2-methyl-5-diphosphomethylpyrimidine → PPi + Thiamine phosphate  (cytosol)
   Genes: bin18_SPAdes_re-assembly_contigs.fa_assembly.RAST.CDS.1870_mRNA and bin18_SPAdes_re-assembly_contigs.fa_assembly.RAST.CDS.1870
   Rhea 22329, 22331; KEGG R03223; MetaNetX MNXR104908

6. thiamine-phosphate diphosphorylase, EC 2.5.1.3
   2 H+ + 4-Amino-2-methyl-5-diphosphomethylpyrimidine + 2-(2-Carboxy-4-methylthiazol-5-yl)ethyl phosphate → CO2 + PPi + Thiamine phosphate  (cytosol)
   Genes: bin18_SPAdes_re-assembly_contigs.fa_assembly.RAST.CDS.1870_mRNA and bin18_SPAdes_re-assembly_contigs.fa_assembly.RAST.CDS.1870
   Rhea 47851, 47849; KEGG R10712; MetaNetX MNXR114031

7. ATP:4-methyl-5-(2-hydroxyethyl)-thiazole 2-phosphotransferase, EC 2.7.1.50
   ATP + 4-Methyl-5--2-hydroxyethyl-thiazole → ADP + H+ + 4-Methyl-5--2-phosphoethyl-thiazole  (cytosol)
   Genes: bin18_SPAdes_re-assembly_contigs.fa_assembly.RAST.CDS.1869 and bin18_SPAdes_re-assembly_contigs.fa_assembly.RAST.CDS.1869_mRNA
   Rhea 24213, 24215; KEGG R04448; MetaNetX MNXR100611

8. 1-Deoxy-D-xylulose-5-phosphate pyruvate-lyase (carboxylating), EC 2.2.1.7
   Pyruvate + H+ + Glyceraldehyde3-phosphate → CO2 + 1-deoxy-D-xylulose5-phosphate  (cytosol)
   Rhea 12608, 12606; KEGG R05636; MetaNetX MNXR97831